One subsystem of SRR9206389.asm1 (Gibbons-Lab/2021_microbiome_course_data), a genome-scale metabolic model of an organism or community that the file does not name: 3 reactions and 4 genes.
The model file names no subsystems; reactions are grouped by the subsystem or pathway that their identifiers have in BiGG, VMH, KEGG or MetaCyc, so a group may be only a fragment of its pathway.

1. Menaquinol oxidase  71 protons
   2 H+ [cytosol] + Menaquinol 7 [cytosol] + 0.5 O2 [cytosol] => H2O [cytosol] + 2 H+ [extracellular space] + Menaquinone 7 [cytosol]
   Genes: k141_90_316 or (k141_90_115 and k141_90_316)

2. NADH dehydrogenase  Menaquinone 7  no proton
   H+ + Menaquinone 7 + Nicotinamide adenine dinucleotide - reduced => Menaquinol 7 + Nicotinamide adenine dinucleotide  (cytosol)
   Genes: k141_89_61

3. Nitrate reductase
   2 H+ [cytosol] + Menaquinol 7 [cytosol] + Nitrate [cytosol] => H2O [cytosol] + 2 H+ [extracellular space] + Menaquinone 7 [cytosol] + Nitrite [cytosol]
   Genes: k141_66_148

Genes: k141_90_316, k141_90_115, k141_89_61, k141_66_148

Subsystem: Membrane bioenergetics